Cysteine and methionine metabolism in Escherichia coli O45:K1 (strain S88 / ExPEC)
Subsystem of Path2Models BMID000000141772, a genome-scale metabolic model of Escherichia coli O45:K1 (strain S88 / ExPEC). It holds 45 reactions and 56 genes.
The model assigns no subsystems; reactions are grouped by the KEGG pathway of their KEGG reaction, so a group may be only a fragment of its pathway. Arrows are two-way because the pipeline did not curate directions.

- ATP + L-aspartate(1-) <=> 4-phosphonato-L-aspartic acid(2-) + ADP in the intracellular. ATP:L-aspartate 4-phosphotransferase (EC 2.7.2.4), encoded by ECS88_0002 or ECS88_4391 or ECS88_4497 or MetaCyc_GJWP_4470_MONOMER. KEGG R00480.
- H(+) + 4-phosphonato-L-aspartic acid(2-) + NADPH <=> L-aspartate 4-semialdehyde + NADP(+) + phosphate in the intracellular. L-Aspartate-4-semialdehyde:NADP+ oxidoreductase (phosphorylating) (EC 1.2.1.11), encoded by ECS88_3831 or MetaCyc_GJWP_3815_MONOMER. KEGG R02291.
- H(+) + NADH(2-) + L-aspartate 4-semialdehyde <=> L-homoserine zwitterion + NAD(+) in the intracellular. L-Homoserine:NAD+ oxidoreductase (EC 1.1.1.3), encoded by ECS88_0002 or ECS88_4391. KEGG R01773.
- H(+) + L-aspartate 4-semialdehyde + NADPH <=> L-homoserine zwitterion + NADP(+) in the intracellular. L-homoserine:NADP+ oxidoreductase (EC 1.1.1.3), encoded by ECS88_0002 or ECS88_4391 or MetaCyc_GJWP_2_MONOMER or MetaCyc_GJWP_4368_MONOMER. KEGG R01775.
- CoA + O-succinyl-L-homoserinate(1-) <=> L-homoserine zwitterion + succinyl-CoA(5-) in the intracellular. Succinyl-CoA:L-homoserine O-succinyltransferase (EC 2.3.1.46), encoded by ECS88_4478. KEGG R01777.
- H(+) + NADH(2-) + 3-mercaptopyruvate <=> NAD(+) + 3-Mercaptolactate in the intracellular. 3-Mercaptolactate:NAD+ oxidoreductase (EC 1.1.1.27), encoded by ECS88_4540. KEGG R03104.
- S-methyl-5-thio-alpha-D-ribose 1-phosphate(2-) <=> S-methyl-5-thio-D-ribulose 1-phosphate(2-) in the intracellular. 5-Methylthio-5-deoxy-D-ribose-1-phosphate ketol-isomerase (EC 5.3.1.23), encoded by ECS88_4902 or MetaCyc_GJWP_4866_MONOMER. KEGG R04420.
- H2O + 5-(methylsulfanyl)-2,3-dioxopentyl phosphate(2-) <=> S-methyl-5-thio-D-ribulose 1-phosphate(2-) in the intracellular. S-methyl-5-thio-D-ribulose-1-phosphate hydro-lyase (EC 4.2.1.109), encoded by MetaCyc_GJWP_4866_MONOMER. KEGG R07392.
- H(+) + S-methyl-5-thio-alpha-D-ribose 1-phosphate(2-) + ADP <=> ATP + 5-S-methyl-5-thio-alpha-D-ribofuranose in the intracellular. ATP:S5-methyl-5-thio-D-ribose 1-phosphotransferase (EC 2.7.1.100), encoded by ECS88_4901 or MetaCyc_GJWP_4865_MONOMER. KEGG R04143.
- adenine + 5-S-methyl-5-thio-alpha-D-ribofuranose <=> 5'-S-methyl-5'-thioadenosine + H2O in the intracellular. Methylthioadenosine methylthioribohydrolase (EC 3.2.2.16, 3.2.2.9), encoded by ECS88_0170 or MetaCyc_GJWP_171_MONOMER. KEGG R01401.
- H(+) + spermidine(3+) + 5'-S-methyl-5'-thioadenosine <=> putrescine + S-adenosylmethioninaminium in the intracellular. S-adenosylmethioninamine:putrescine 3-aminopropyltransferase (EC 2.5.1.16), encoded by ECS88_0130 or MetaCyc_GJWP_133_MONOMER. KEGG R01920.
- H(+) + S-adenosyl-L-methionine <=> CO(2) + S-adenosylmethioninaminium in the intracellular. S-adenosyl-L-methionine carboxy-lyase [(5-deoxy-5-adenosyl)(3-aminopropyl)methylsulfonium-forming] (EC 4.1.1.50), encoded by ECS88_0129 or MetaCyc_GJWP_132_MONOMER. KEGG R00178.
- H(+) + 5'-S-methyl-5'-thioadenosine + spermine(4+) <=> spermidine(3+) + S-adenosylmethioninaminium in the intracellular. S-adenosylmethioninamine:spermidine 3-aminopropyltransferase (EC 2.5.1.16, 2.5.1.22), encoded by ECS88_0130. KEGG R02869.
- H2O + L-cystathionine dizwitterion <=> homocysteine zwitterion + NH4(+) + pyruvate in the intracellular. L-cystathionine L-homocysteine-lyase (deaminating; pyruvate-forming) (EC 4.4.1.8), encoded by ECS88_1669 or ECS88_3109 or ECS88_3388 or MetaCyc_GJWP_1668_MONOMER or MetaCyc_GJWP_3375_MONOMER. KEGG R01286.
- L-methionine zwitterion + (6S)-5,6,7,8-tetrahydrofolate <=> homocysteine zwitterion + 5-methyltetrahydrofolate(2-) in the intracellular. 5-Methyltetrahydrofolate:L-homocysteine S-methyltransferase (EC 2.1.1.13, 2.1.1.14), encoded by ECS88_4483 or ECS88_4257 or MetaCyc_GJWP_4456_MONOMER. KEGG R00946.
- homocysteine zwitterion + 5-methyltetrahydropteroyltri-L-glutamate(4-) <=> tetrahydropteroyltri-L-glutamate(4-) + L-methionine zwitterion in the intracellular. 5-Methyltetrahydropteroyltri-L-glutamate:L-homocysteine S-methyltransferase (EC 2.1.1.14), encoded by ECS88_4257 or ECS88_4483 or MetaCyc_GJWP_4240_MONOMER. KEGG R04405.
- 4-methylthio-2-oxobutanoate + L-glutamate <=> 2-oxoglutarate + L-methionine zwitterion in the intracellular. R07396 (EC 2.6.1.2, 2.6.1.42, 2.6.1.5, 2.6.1.57, 2.6.1.6, 2.6.1.73), encoded by ECS88_4533. KEGG R07396.
- 2-oxoglutarate + L-cysteate(1-) <=> 3-sulfonatopyruvate(2-) + L-glutamate in the intracellular. L-cysteate:2-oxoglutarate aminotransferase (EC 2.6.1.1), encoded by ECS88_0956 or MetaCyc_GJWP_957_MONOMER. KEGG R02433.
- 2-oxoglutarate + 3-sulfino-L-alanine <=> 3-sulfinyl-pyruvate + L-glutamate in the intracellular. 3-sulfino-L-alanine:2-oxoglutarate aminotransferase (EC 2.6.1.-, 2.6.1.1), encoded by ECS88_0956 or MetaCyc_GJWP_957_MONOMER. KEGG R02619.
- H(+) + pyruvate + HSO(3)(-) <=> H(+) + H2O + 3-sulfinyl-pyruvate in the intracellular. R04861, no gene assigned. KEGG R04861.
- 2-oxoglutarate + L-cysteine zwitterion <=> 3-mercaptopyruvate + L-glutamate in the intracellular. L-Cysteine:2-oxoglutarate aminotransferase (EC 2.6.1.1, 2.6.1.3), encoded by ECS88_0956. KEGG R00895.
- pyruvate + trioxidosulfanidosulfate(1-) <=> 3-mercaptopyruvate + HSO(3)(-) in the intracellular. 3-Mercaptopyruvate:cyanide sulfurtransferase (EC 2.8.1.2), encoded by ECS88_1809 or ECS88_2697. KEGG R03105.
- 2-oxoglutarate + L-cysteine zwitterion <=> 3-mercaptopyruvate + glutamate(1-) in the intracellular. L-cysteine:2-oxoglutarate aminotransferase (EC 2.6.1.1), encoded by ECS88_0956. KEGG R00896.
- H(+) + thioredoxin + trioxidosulfanidosulfate(1-) + O-acetyl-L-homoserine zwitterion <=> homocysteine zwitterion + thioredoxin disulfide + acetate + HSO(3)(-) in the intracellular. O-acetyl-L-homoserine acetate-lyase (L-homocysteine forming) (EC 2.5.1.49), encoded by ECS88_4390. KEGG R02026.
- acetate + L-cysteine zwitterion <=> O-acetyl-L-serine zwitterion + hydrogen sulfide in the intracellular. O3-acetyl-L-serine:hydrogen-sulfide 2-amino-2-carboxyethyltransferase (EC 2.5.1.47, 2.5.1.49, 2.5.1.65, 4.2.99.8), encoded by ECS88_2604 or ECS88_2610 or MetaCyc_GJWP_2598_MONOMER or MetaCyc_GJWP_2604_MONOMER. KEGG R00897.
- CoA + O-acetyl-L-serine zwitterion <=> acetyl-CoA(4-) + L-serine in the intracellular. acetyl-CoA:L-serine O-acetyltransferase (EC 2.3.1.30), encoded by ECS88_2131 or ECS88_4024 or MetaCyc_GJWP_4010_MONOMER. KEGG R00586.
- 2-aminoacrylic acid + H2O <=> L-serine in the intracellular. L-Serine hydro-lyase (EC 4.3.1.17), encoded by ECS88_1866 or ECS88_3066 or ECS88_3505. KEGG R00590.
- H(+) + S-sulfo-L-cysteine + acetate <=> trioxidosulfanidosulfate(1-) + O-acetyl-L-serine zwitterion in the intracellular. O3-Acetyl-L-serine acetate-lyase (adding hydrogen sulfide) (EC 2.5.1.47, 2.5.1.48), encoded by ECS88_2610 or MetaCyc_GJWP_2598_MONOMER or MetaCyc_GJWP_2604_MONOMER. KEGG R03132.
- O-succinyl-L-homoserinate(1-) + hydrogen sulfide <=> homocysteine zwitterion + succinate(2-) in the intracellular. O4-succinyl-L-homoserine:hydrogen sulfide S-(3-amino-3-carboxypropyl)transferase (EC 2.5.1.-, 2.5.1.48, 4.2.99.9), encoded by ECS88_4390. KEGG R01288.
- homocysteine zwitterion + (S)-4,5-dihydroxypentane-2,3-dione <=> S-(5-deoxy-D-ribos-5-yl)-L-homocysteine zwitterion in the intracellular. S-(5-deoxy-D-ribos-5-yl)-L-homocysteine homocysteine-lyase [(4S)-4,5-dihydroxypentan-2,3-dione-forming] (EC 4.4.1.21), encoded by ECS88_2954 or MetaCyc_GJWP_2937_MONOMER. KEGG R01291.
- adenine + S-(5-deoxy-D-ribos-5-yl)-L-homocysteine zwitterion <=> S-adenosyl-L-homocysteine + H2O in the intracellular. S-Adenosyl-L-homocysteine homocysteinylribohydrolase (EC 3.2.2.9), encoded by ECS88_0170 or MetaCyc_GJWP_171_MONOMER. KEGG R00194.
- H(+) + a DNA 5-methylcytosine + S-adenosyl-L-homocysteine <=> DNA-Cytosines + S-adenosyl-L-methionine in the intracellular. S-Adenosyl-L-methionine:DNA (cytosine-5-)-methyltransferase (EC 2.1.1.37), encoded by ECS88_2014 or MetaCyc_GJWP_2014_MONOMER. KEGG R04858.
- H2O + ATP + L-methionine zwitterion <=> diphosphate(3-) + S-adenosyl-L-methionine + phosphate in the intracellular. ATP:L-methionine S-adenosyltransferase (EC 2.5.1.6), encoded by ECS88_3224 or ECS88_4662 or MetaCyc_GJWP_3213_MONOMER or MetaCyc_GJWP_4628_MONOMER. KEGG R00177.
- H(+) + S-adenosyl-L-homocysteine + L-methionine zwitterion <=> homocysteine zwitterion + S-adenosyl-L-methionine in the intracellular. S-Adenosyl-L-methionine:L-homocysteine S-methyltransferase (EC 2.1.1.-, 2.1.1.10), encoded by ECS88_4257 or ECS88_4483. KEGG R00650.
- homocysteine zwitterion + betaine <=> N,N-dimethylglycine zwitterion + L-methionine zwitterion in the intracellular. Trimethylaminoacetate:L-homosysteine S-methyltransferase (EC 2.1.1.5), encoded by ECS88_4257 or ECS88_4483. KEGG R02821.
- H2O + dioxygen + L-methionine zwitterion <=> NH4(+) + hydrogen peroxide + 4-methylthio-2-oxobutanoate in the intracellular. L-Methionine:oxygen oxidoreductase (deaminating) (EC 1.4.3.2), encoded by ECS88_4533. KEGG R00648.
- H(+) + 4-methylthio-2-oxobutanoate + formate <=> dioxygen + 1,2-dihydroxy-3-keto-5-methylthiopentene in the intracellular. 1,2-dihydroxy-5-(methylthio)pent-1-en-3-one:oxygen oxidoreductase (formate-forming) (EC 1.13.11.54), no gene assigned. KEGG R07364.
- H2O + 5-(methylsulfanyl)-2,3-dioxopentyl phosphate(2-) <=> H(+) + 1,2-dihydroxy-3-keto-5-methylthiopentene + phosphate in the intracellular. 2-hydroxy-5-(methylthio)-3-oxopent-1-enyl phosphate phosphohydrolase (EC 3.1.3.77, 3.1.3.87), no gene assigned. KEGG R07394, R07395.
- H2O + L-cystine zwitterion <=> NH4(+) + pyruvate + 3-disulfanyl-L-alanine zwitterion in the intracellular. L-Cystine L-Cysteine-lyase (deaminating) (EC 4.4.1.1, 4.4.1.8), encoded by ECS88_1669 or ECS88_3109 or ECS88_3388. KEGG R02408.
- H2O + D-cysteine zwitterion <=> H(+) + NH4(+) + pyruvate + hydrogen sulfide in the intracellular. D-cysteine sulfide-lyase (deaminating; pyruvate-forming) (EC 4.4.1.15), encoded by ECS88_1973 or MetaCyc_GJWP_1972_MONOMER. KEGG R01874.
- H2O + L-cysteine zwitterion <=> H(+) + NH4(+) + pyruvate + hydrogen sulfide in the intracellular. L-Cysteine hydrogen-sulfide-lyase (deaminating; pyruvate-forming) (EC 4.1.99.1, 4.4.1.1, 4.4.1.8), encoded by ECS88_1669 or ECS88_3109 or ECS88_3388. KEGG R00782.
- O-acetyl-L-homoserine zwitterion + hydrogen sulfide <=> homocysteine zwitterion + acetate in the intracellular. O-acetyl-L-homoserine:hydrogen sulfide S-(3-amino-3-carboxypropyl)transferase (EC 2.5.1.49, 4.2.99.10, 4.2.99.8), encoded by ECS88_4390. KEGG R01287.
- H(+) + acetate + L-cystathionine dizwitterion <=> L-cysteine zwitterion + O-acetyl-L-homoserine zwitterion in the intracellular. O-Acetyl-L-homoserine succinate-lyase (adding cysteine) (EC 2.5.1.48, 2.5.1.49, 4.2.99.9), encoded by ECS88_4390. KEGG R03217.
- H(+) + succinate(2-) + L-cystathionine dizwitterion <=> L-cysteine zwitterion + O-succinyl-L-homoserinate(1-) in the intracellular. O-Succinyl-L-homoserine succinate-lyase (adding cysteine) (EC 2.5.1.48, 4.2.99.9), encoded by ECS88_4390 or MetaCyc_GJWP_4367_MONOMER. KEGG R03260.
- H(+) + H2O + O-succinyl-L-homoserinate(1-) <=> 2 H(+) + NH4(+) + 2-oxobutanoate + succinate(2-) in the intracellular. O-Succinyl-L-homoserine succinate-lyase (deaminating; 2-oxobutanoate-forming) (EC 2.5.1.48, 4.2.99.9), encoded by ECS88_4390 or MetaCyc_GJWP_4367_MONOMER. KEGG R00999.